Beta-alanine metabolism in Staphylococcus aureus M0510
Subsystem of AGORA2 Staphylococcus aureus M0510, a genome-scale metabolic model of Staphylococcus aureus M0510, version 2.01. It holds 4 reactions and 3 genes.

reaction | equation | compartment | EC | gene rule | PMID
ABUTD: Aminobutyraldehyde Dehydrogenase | 4-Aminobutanal + Water + Nicotinamide adenine dinucleotide -> 4-Aminobutanoate + 2 proton + Nicotinamide adenine dinucleotide - reduced | cytosol | 1.2.1.-, 1.2.1.19, 1.2.1.3 | UIE_RS11760 or UIE_RS12655 | -
ABUTR: 4-Aminobutyraldehyde:nad[c]+ oxidoreductase | 4-Aminobutanal + Water + Nicotinamide adenine dinucleotide phosphate <-> 4-Aminobutanoate + 2 proton + Nicotinamide adenine dinucleotide phosphate - reduced | cytosol | 1.2.1.3 | UIE_RS12655 or UIE_RS11760 | -
ASP1DC: Aspartate 1-Decarboxylase | L-aspartate + proton -> beta-alanine + Carbon dioxide | cytosol | 4.1.1.11, 4.1.1.15 | 1158533.3.2145.peg | -
BAMPPALDOX: Beta-Aminopropion Aldehyde:NAD+ Oxidoreductase | beta-Aminopropion aldehyde + Water + Nicotinamide adenine dinucleotide -> beta-alanine + 2 proton + Nicotinamide adenine dinucleotide - reduced | cytosol | - | UIE_RS12655 or UIE_RS11760 | -

Genes: UIE_RS11760, UIE_RS12655, 1158533.3.2145.peg